KBase model GCF_000284155.1: beta-Alanine metabolism
Organism: Rickettsia australis str. Cutlack
4 reactions and 1 gene.
The model file names no subsystems; reactions are grouped by the subsystem or pathway that their identifiers have in BiGG, VMH, KEGG or MetaCyc, so a group may be only a fragment of its pathway.

reaction | equation | compartment | EC | gene rule | PMID
rxn02181_c0: 3-Hydroxypropionyl-CoA hydro-lyase | 3-Hydroxypropanoyl-CoA ⇌ H2O + Acrylyl-CoA | cytosol | 4.2.1.116, 4.2.1.17 | MC5_RS03440 | -
rxn00657_c0: beta-alanine:2-oxoglutarate aminotransferase | L-Glutamate + 3-Oxopropanoate → 2-Oxoglutarate + beta-Alanine | cytosol | 2.6.1.19, 2.6.1.55 | - | -
rxn01791_c0: (R)-Pantoate:beta-alanine ligase (AMP-forming) | ATP + beta-Alanine + Pantoate → PPi + AMP + 2 H+ + PAN | cytosol | 6.3.2.1 | - | -
rxn00502_c0: 3-Oxopropanoate:NADP+ oxidoreductase (decarboxylating, CoA-acetylating) | NADP + CoA + 3-Oxopropanoate → NADPH + CO2 + Acetyl-CoA | cytosol | 1.2.1.18 | - | -